Metabolic pathways - Methanosarcina mazei S-6 (part 1 of 5)
KEGG pathway mmj01100
Organism: Methanosarcina mazei S-6 (Prokaryotes > Archaea > Methanobacteriota > Methanosarcina)
Derived from the reference map by orthology, which does not show that the pathway is active here.
Class: Pathway map

2-Oxocarboxylic acid chain extension, 2-oxoglutarate => 2-oxoadipate => 2-oxopimelate => 2-oxosuberate (module M00608, complete in this genome)
Step 1: 2-Oxoglutarate + Acetyl-CoA <=> (R)-2-Hydroxybutane-1,2,4-tricarboxylate. Acetyl-CoA + H2O + 2-Oxoglutarate <=> (R)-2-Hydroxybutane-1,2,4-tricarboxylate + CoA (R00271, EC 2.3.3.14). Catalysed by methanogen homocitrate synthase: MSMAS_1942.
Step 2: (R)-2-Hydroxybutane-1,2,4-tricarboxylate <=> (Z)-But-1-ene-1,2,4-tricarboxylate. (R)-2-Hydroxybutane-1,2,4-tricarboxylate <=> (Z)-But-1-ene-1,2,4-tricarboxylate + H2O (R03444, EC 4.2.1.114). Catalysed by methanogen homoaconitase large subunit: MSMAS_0894; methanogen homoaconitase small subunit: MSMAS_0664.
Step 3: (Z)-But-1-ene-1,2,4-tricarboxylate <=> Homoisocitrate. Homoisocitrate <=> (Z)-But-1-ene-1,2,4-tricarboxylate + H2O (R04371, EC 4.2.1.114). Catalysed by methanogen homoaconitase large subunit: MSMAS_0894; methanogen homoaconitase small subunit: MSMAS_0664.
Alternative to steps 2-3: (R)-2-Hydroxybutane-1,2,4-tricarboxylate <=> Homoisocitrate (R09720, EC 4.2.1.114). Catalysed by methanogen homoaconitase large subunit: MSMAS_0894; methanogen homoaconitase small subunit: MSMAS_0664.
Step 4: Homoisocitrate <=> 2-Oxoadipate. Homoisocitrate + NAD+ <=> 2-Oxoadipate + CO2 + NADH + H+ (R01934, EC 1.1.1.87). Catalysed by methanogen homoisocitrate dehydrogenase: MSMAS_0667.
Step 5: 2-Oxoadipate + Acetyl-CoA <=> (R)-(Homo)2-citrate. 2-Oxoadipate + Acetyl-CoA + H2O <=> (R)-(Homo)2-citrate + CoA (R08331, EC 2.3.3.-). Catalysed by methanogen homocitrate synthase: MSMAS_1942.
Step 6: (R)-(Homo)2-citrate <=> cis-(Homo)2-aconitate. (R)-(Homo)2-citrate <=> cis-(Homo)2-aconitate + H2O (R10392, EC 4.2.1.114). Catalysed by methanogen homoaconitase large subunit: MSMAS_0894; methanogen homoaconitase small subunit: MSMAS_0664.
Step 7: cis-(Homo)2-aconitate <=> (-)-threo-Iso(homo)2-citrate. cis-(Homo)2-aconitate + H2O <=> (-)-threo-Iso(homo)2-citrate (R10393, EC 4.2.1.114). Catalysed by methanogen homoaconitase large subunit: MSMAS_0894; methanogen homoaconitase small subunit: MSMAS_0664.
Alternative to steps 6-7: (R)-(Homo)2-citrate <=> (-)-threo-Iso(homo)2-citrate (R10391, EC 4.2.1.114). Catalysed by methanogen homoaconitase large subunit: MSMAS_0894; methanogen homoaconitase small subunit: MSMAS_0664.
Step 8: (-)-threo-Iso(homo)2-citrate <=> 2-Oxopimelate. (-)-threo-Iso(homo)2-citrate + NAD+ <=> 2-Oxopimelate + CO2 + NADH + H+ (R08214, EC 1.1.1.-). Catalysed by methanogen homoisocitrate dehydrogenase: MSMAS_0667.
Step 9: 2-Oxopimelate + Acetyl-CoA <=> (R)-(Homo)3-citrate. 2-Oxopimelate + Acetyl-CoA + H2O <=> (R)-(Homo)3-citrate + CoA (R08332, EC 2.3.3.-). Catalysed by methanogen homocitrate synthase: MSMAS_1942.
Step 10: (R)-(Homo)3-citrate <=> cis-(Homo)3-aconitate. (R)-(Homo)3-citrate <=> cis-(Homo)3-aconitate + H2O (R10395, EC 4.2.1.114). Catalysed by methanogen homoaconitase large subunit: MSMAS_0894; methanogen homoaconitase small subunit: MSMAS_0664.
Step 11: cis-(Homo)3-aconitate <=> (-)-threo-Iso(homo)3-citrate. cis-(Homo)3-aconitate + H2O <=> (-)-threo-Iso(homo)3-citrate (R10396, EC 4.2.1.114). Catalysed by methanogen homoaconitase large subunit: MSMAS_0894; methanogen homoaconitase small subunit: MSMAS_0664.
Alternative to steps 10-11: (R)-(Homo)3-citrate <=> (-)-threo-Iso(homo)3-citrate (R10394, EC 4.2.1.114). Catalysed by methanogen homoaconitase large subunit: MSMAS_0894; methanogen homoaconitase small subunit: MSMAS_0664.
Step 12: (-)-threo-Iso(homo)3-citrate <=> 2-Oxosuberate. (-)-threo-Iso(homo)3-citrate + NAD+ <=> 2-Oxosuberate + CO2 + NADH + H+ (R08215, EC 1.1.1.-). Catalysed by methanogen homoisocitrate dehydrogenase: MSMAS_0667.

Methanogenesis, CO2 => methane (module M00567, complete in this genome)
Step 1: CO2 <=> Formylmethanofuran. Formylmethanofuran + 2 Oxidized ferredoxin + H2O <=> Methanofuran + 2 Reduced ferredoxin + CO2 + 2 H+ (R03015, EC 1.2.7.12). Catalysed by formylmethanofuran dehydrogenase subunit A: MSMAS_2701, MSMAS_3102; formylmethanofuran dehydrogenase subunit B: MSMAS_1269, MSMAS_2700, MSMAS_3099; formylmethanofuran dehydrogenase subunit C: MSMAS_2702, MSMAS_3101; formylmethanofuran dehydrogenase subunit D: MSMAS_1268, MSMAS_2699, MSMAS_3100; 4Fe-4S ferredoxin: MSMAS_1273, MSMAS_3103; 4Fe-4S ferredoxin: MSMAS_1270, MSMAS_2857; formylmethanofuran dehydrogenase subunit E: MSMAS_3065, MSMAS_3104.
Step 2: Formylmethanofuran <=> 5-Formyl-5,6,7,8-tetrahydromethanopterin. Formylmethanofuran + 5,6,7,8-Tetrahydromethanopterin <=> Methanofuran + 5-Formyl-5,6,7,8-tetrahydromethanopterin (R03390, EC 2.3.1.101). Catalysed by formylmethanofuran--tetrahydromethanopterin N-formyltransferase: MSMAS_3341.
Step 3: 5-Formyl-5,6,7,8-tetrahydromethanopterin <=> 5,10-Methenyltetrahydromethanopterin. 5,10-Methenyltetrahydromethanopterin + H2O <=> 5-Formyl-5,6,7,8-tetrahydromethanopterin + H+ (R03464, EC 3.5.4.27). Catalysed by methenyltetrahydromethanopterin cyclohydrolase: MSMAS_2053.
Step 4: 5,10-Methenyltetrahydromethanopterin <=> 5,10-Methylenetetrahydromethanopterin. 5,10-Methylenetetrahydromethanopterin + Coenzyme F420 + H+ <=> 5,10-Methenyltetrahydromethanopterin + Reduced coenzyme F420 (R04456, EC 1.5.98.1). Catalysed by methylenetetrahydromethanopterin dehydrogenase: MSMAS_0195.
Step 5: 5,10-Methylenetetrahydromethanopterin <=> 5-Methyl-5,6,7,8-tetrahydromethanopterin. 5,10-Methylenetetrahydromethanopterin + Reduced coenzyme F420 <=> 5-Methyl-5,6,7,8-tetrahydromethanopterin + Coenzyme F420 (R04464, EC 1.5.98.2). Catalysed by 5,10-methylenetetrahydromethanopterin reductase: MSMAS_0681.
Step 6: 5-Methyl-5,6,7,8-tetrahydromethanopterin + Coenzyme M => 2-(Methylthio)ethanesulfonate. 5-Methyl-5,6,7,8-tetrahydromethanopterin + Coenzyme M + 2 Sodium cation(side 1) <=> 5,6,7,8-Tetrahydromethanopterin + 2-(Methylthio)ethanesulfonate + 2 Sodium cation(side 2) (R04347, EC 7.2.1.4). Catalysed by tetrahydromethanopterin S-methyltransferase subunit A: MSMAS_1046, MSMAS_2444, MSMAS_3125; tetrahydromethanopterin S-methyltransferase subunit B: MSMAS_3124; tetrahydromethanopterin S-methyltransferase subunit C: MSMAS_3123; tetrahydromethanopterin S-methyltransferase subunit D: MSMAS_3122; tetrahydromethanopterin S-methyltransferase subunit E: MSMAS_3121; tetrahydromethanopterin S-methyltransferase subunit F: MSMAS_3126; tetrahydromethanopterin S-methyltransferase subunit G: MSMAS_3127; tetrahydromethanopterin S-methyltransferase subunit H: MSMAS_1045, MSMAS_3128.
Step 7: 2-(Methylthio)ethanesulfonate + Coenzyme B <=> Methane + Coenzyme M 7-mercaptoheptanoylthreonine-phosphate heterodisulfide. Coenzyme B + 2-(Methylthio)ethanesulfonate <=> Coenzyme M 7-mercaptoheptanoylthreonine-phosphate heterodisulfide + Methane (R04541, EC 2.8.4.1). Catalysed by methyl-coenzyme M reductase alpha subunit: MSMAS_0073; methyl-coenzyme M reductase beta subunit: MSMAS_0069; methyl-coenzyme M reductase gamma subunit: MSMAS_0072.
Step 8: Coenzyme M 7-mercaptoheptanoylthreonine-phosphate heterodisulfide <=> Coenzyme B + Coenzyme M. Coenzyme B + Coenzyme M + 2 Oxidized ferredoxin <=> Coenzyme M 7-mercaptoheptanoylthreonine-phosphate heterodisulfide + 2 Reduced ferredoxin + 2 H+ (R11931, EC 1.8.7.3). Catalysed by heterodisulfide reductase subunit A2: MSMAS_1272; heterodisulfide reductase subunit B2: MSMAS_0319; heterodisulfide reductase subunit C2: MSMAS_0320; heterodisulfide reductase subunit A1: MSMAS_0915; heterodisulfide reductase subunit B1: MSMAS_0913; heterodisulfide reductase subunit C1: MSMAS_0914. Alternatively: Coenzyme M 7-mercaptoheptanoylthreonine-phosphate heterodisulfide + Dihydromethanophenazine <=> Coenzyme B + Coenzyme M + Methanophenazine (R04540, EC 1.8.98.1). Catalysed by heterodisulfide reductase subunit D: MSMAS_2838; heterodisulfide reductase subunit E: MSMAS_2839. Alternatively: Coenzyme B + Coenzyme M + 2 Coenzyme F420 + 2 Reduced ferredoxin + 2 H+ <=> Coenzyme M 7-mercaptoheptanoylthreonine-phosphate heterodisulfide + 2 Reduced coenzyme F420 + 2 Oxidized ferredoxin (R11928, EC 1.8.98.4). Catalysed by heterodisulfide reductase subunit A2: MSMAS_1272; heterodisulfide reductase subunit B2: MSMAS_0319; heterodisulfide reductase subunit C2: MSMAS_0320. Alternatively: Coenzyme B + Coenzyme M + 2 Reduced ferredoxin + 2 H+ <=> Coenzyme M 7-mercaptoheptanoylthreonine-phosphate heterodisulfide + 2 Oxidized ferredoxin + 2 Hydrogen (R11943, EC 1.8.98.5). Catalysed by heterodisulfide reductase subunit A2: MSMAS_1272; heterodisulfide reductase subunit B2: MSMAS_0319; heterodisulfide reductase subunit C2: MSMAS_0320. Alternatively: Coenzyme B + Coenzyme M + 2 Reduced ferredoxin + 2 CO2 + 2 H+ <=> Coenzyme M 7-mercaptoheptanoylthreonine-phosphate heterodisulfide + 2 Oxidized ferredoxin + 2 Formate (R11944, EC 1.8.98.6). Catalysed by heterodisulfide reductase subunit A2: MSMAS_1272; heterodisulfide reductase subunit B2: MSMAS_0319; heterodisulfide reductase subunit C2: MSMAS_0320.

Valine/isoleucine biosynthesis, pyruvate => valine / 2-oxobutanoate => isoleucine (module M00019, complete in this genome)
Step 1: Pyruvate <=> (S)-2-Acetolactate. (S)-2-Acetolactate + CO2 <=> 2 Pyruvate (R00226, EC 2.2.1.6). Catalysed by acetolactate synthase I/II/III large subunit: MSMAS_0643, MSMAS_1882, MSMAS_2360; acetolactate synthase I/III small subunit: MSMAS_0644.
Step 2: (S)-2-Acetolactate <=> 3-Hydroxy-3-methyl-2-oxobutanoic acid (R05071, EC 1.1.1.86). Catalysed by ketol-acid reductoisomerase: MSMAS_0645.
Step 3: 3-Hydroxy-3-methyl-2-oxobutanoic acid => (R)-2,3-Dihydroxy-3-methylbutanoate. (R)-2,3-Dihydroxy-3-methylbutanoate + NADP+ <=> 3-Hydroxy-3-methyl-2-oxobutanoic acid + NADPH + H+ (R04440, EC 1.1.1.86). Catalysed by ketol-acid reductoisomerase: MSMAS_0645.
Alternative to steps 2-3: (S)-2-Acetolactate => (R)-2,3-Dihydroxy-3-methylbutanoate. (R)-2,3-Dihydroxy-3-methylbutanoate + NADP+ <=> (S)-2-Acetolactate + NADPH + H+ (R04439, EC 1.1.1.86). Catalysed by ketol-acid reductoisomerase: MSMAS_0645.
Step 4: (R)-2,3-Dihydroxy-3-methylbutanoate <=> 3-Methyl-2-oxobutanoic acid. (R)-2,3-Dihydroxy-3-methylbutanoate <=> 3-Methyl-2-oxobutanoic acid + H2O (R04441, EC 4.2.1.9). Catalysed by dihydroxy-acid dehydratase: MSMAS_1042.
Step 5: 3-Methyl-2-oxobutanoic acid <=> L-Valine. L-Valine + 2-Oxoglutarate <=> 3-Methyl-2-oxobutanoic acid + L-Glutamate (R01214, EC 2.6.1.42). Catalysed by branched-chain amino acid aminotransferase: MSMAS_0254.
Step 6: New starting compound: 2-Oxobutanoate <=> (S)-2-Aceto-2-hydroxybutanoate. Pyruvate + 2-Oxobutanoate <=> (S)-2-Aceto-2-hydroxybutanoate + CO2 (R08648, EC 2.2.1.6). Catalysed by acetolactate synthase I/II/III large subunit: MSMAS_0643, MSMAS_1882, MSMAS_2360; acetolactate synthase I/III small subunit: MSMAS_0644.
Step 7: (S)-2-Aceto-2-hydroxybutanoate <=> (R)-3-Hydroxy-3-methyl-2-oxopentanoate (R05069, EC 1.1.1.86). Catalysed by ketol-acid reductoisomerase: MSMAS_0645.
Step 8: (R)-3-Hydroxy-3-methyl-2-oxopentanoate => (R)-2,3-Dihydroxy-3-methylpentanoate. (R)-2,3-Dihydroxy-3-methylpentanoate + NADP+ <=> (R)-3-Hydroxy-3-methyl-2-oxopentanoate + NADPH + H+ (R05068, EC 1.1.1.86). Catalysed by ketol-acid reductoisomerase: MSMAS_0645.
Step 9: (R)-2,3-Dihydroxy-3-methylpentanoate <=> (S)-3-Methyl-2-oxopentanoic acid. (R)-2,3-Dihydroxy-3-methylpentanoate <=> (S)-3-Methyl-2-oxopentanoic acid + H2O (R05070, EC 4.2.1.9). Catalysed by dihydroxy-acid dehydratase: MSMAS_1042.
Step 10: (S)-3-Methyl-2-oxopentanoic acid <=> L-Isoleucine. L-Isoleucine + 2-Oxoglutarate <=> (S)-3-Methyl-2-oxopentanoic acid + L-Glutamate (R02199, EC 2.6.1.42). Catalysed by branched-chain amino acid aminotransferase: MSMAS_0254.

Methanogenesis, acetate => methane (module M00357, complete in this genome)
Step 1: Acetate <=> Acetyl phosphate. ATP + Acetate <=> ADP + Acetyl phosphate (R00315, EC 2.7.2.1). Catalysed by acetate kinase: MSMAS_0811.
Step 2: Acetyl phosphate <=> Acetyl-CoA. Acetyl-CoA + Orthophosphate <=> CoA + Acetyl phosphate (R00230, EC 2.3.1.8). Catalysed by phosphate acetyltransferase: MSMAS_0810.
Alternative to steps 1-2: Acetate <=> Acetyl-CoA. ATP + Acetate + CoA <=> AMP + Diphosphate + Acetyl-CoA (R00235, EC 6.2.1.1). Catalysed by acetyl-CoA synthetase: MSMAS_1509.
Step 3: Acetyl-CoA <=> 5-Methyl-5,6,7,8-tetrahydromethanopterin. Acetyl-CoA + 5,6,7,8-Tetrahydromethanopterin <=> CoA + 5-Methyl-5,6,7,8-tetrahydromethanopterin + CO (R09096). Catalysed by acetyl-CoA decarbonylase/synthase, CODH/ACS complex subunit beta: MSMAS_0628, MSMAS_2598; acetyl-CoA decarbonylase/synthase, CODH/ACS complex subunit delta: MSMAS_0626, MSMAS_2600; acetyl-CoA decarbonylase/synthase, CODH/ACS complex subunit gamma: MSMAS_0625, MSMAS_2601.
Step 4: 5-Methyl-5,6,7,8-tetrahydromethanopterin + Coenzyme M => 2-(Methylthio)ethanesulfonate. Reaction R04347 (MSMAS_1046, MSMAS_2444, MSMAS_3125, MSMAS_3124, MSMAS_3123, MSMAS_3122, MSMAS_3121, MSMAS_3126, MSMAS_3127, MSMAS_1045, MSMAS_3128), as in step 6 of module M00567.
Step 5: 2-(Methylthio)ethanesulfonate + Coenzyme B <=> Methane + Coenzyme M 7-mercaptoheptanoylthreonine-phosphate heterodisulfide. Reaction R04541 (MSMAS_0073, MSMAS_0069, MSMAS_0072), as in step 7 of module M00567.
Step 6: Coenzyme M 7-mercaptoheptanoylthreonine-phosphate heterodisulfide <=> Coenzyme B + Coenzyme M. Reaction R11931 (MSMAS_1272, MSMAS_0319, MSMAS_0320, MSMAS_0915, MSMAS_0913, MSMAS_0914), as in step 8 of module M00567. Alternatively: Reaction R04540 (MSMAS_2838, MSMAS_2839), as in step 8 of module M00567. Alternatively: Reaction R11928 (MSMAS_1272, MSMAS_0319, MSMAS_0320), as in step 8 of module M00567. Alternatively: Reaction R11943 (MSMAS_1272, MSMAS_0319, MSMAS_0320), as in step 8 of module M00567. Alternatively: Reaction R11944 (MSMAS_1272, MSMAS_0319, MSMAS_0320), as in step 8 of module M00567.

Glycolysis (Embden-Meyerhof pathway), glucose => pyruvate (module M00001, complete in this genome)
Step 1: alpha-D-Glucose <=> alpha-D-Glucose 6-phosphate. alpha-D-Glucose + ADP <=> alpha-D-Glucose 6-phosphate + AMP (R09085, EC 2.7.1.147). Catalysed by ADP-dependent phosphofructokinase/glucokinase: MSMAS_0831, MSMAS_0832.
Step 2: alpha-D-Glucose 6-phosphate <=> D-Fructose 6-phosphate (R13199, EC 5.3.1.9). Catalysed by glucose-6-phosphate isomerase, archaeal: MSMAS_2713.
Step 3: D-Fructose 6-phosphate <=> D-Fructose 1,6-bisphosphate. ADP + D-Fructose 6-phosphate <=> AMP + D-Fructose 1,6-bisphosphate (R05805, EC 2.7.1.146). Catalysed by ADP-dependent phosphofructokinase/glucokinase: MSMAS_0831, MSMAS_0832.
Step 4: D-Fructose 1,6-bisphosphate <=> Glycerone phosphate + D-Glyceraldehyde 3-phosphate (R01068, EC 4.1.2.13). Catalysed by fructose-bisphosphate aldolase / 6-deoxy-5-ketofructose 1-phosphate synthase: MSMAS_0603; fructose-bisphosphate aldolase / 2-amino-3,7-dideoxy-D-threo-hept-6-ulosonate synthase: MSMAS_0045, MSMAS_3044.
Step 5: Glycerone phosphate <=> D-Glyceraldehyde 3-phosphate. D-Glyceraldehyde 3-phosphate <=> Glycerone phosphate (R01015, EC 5.3.1.1). Catalysed by triosephosphate isomerase (TIM): MSMAS_0038.
Step 6: D-Glyceraldehyde 3-phosphate <=> 3-Phospho-D-glyceroyl phosphate. D-Glyceraldehyde 3-phosphate + Orthophosphate + NAD+ <=> 3-Phospho-D-glyceroyl phosphate + NADH + H+ (R01061, EC 1.2.1.59). Catalysed by glyceraldehyde-3-phosphate dehydrogenase (NAD(P)+) (phosphorylating): MSMAS_1945. Alternatively: D-Glyceraldehyde 3-phosphate + Orthophosphate + NADP+ <=> 3-Phospho-D-glyceroyl phosphate + NADPH + H+ (R01063, EC 1.2.1.59). Catalysed by glyceraldehyde-3-phosphate dehydrogenase (NAD(P)+) (phosphorylating): MSMAS_1945.
Step 7: 3-Phospho-D-glyceroyl phosphate <=> 3-Phospho-D-glycerate. ATP + 3-Phospho-D-glycerate <=> ADP + 3-Phospho-D-glyceroyl phosphate (R01512, EC 2.7.2.3). Catalysed by phosphoglycerate kinase: MSMAS_0820.
Step 8: 3-Phospho-D-glycerate <=> 2-Phospho-D-glycerate. 2-Phospho-D-glycerate <=> 3-Phospho-D-glycerate (R01518, EC 5.4.2.11, 5.4.2.12). Catalysed by 2,3-bisphosphoglycerate-dependent phosphoglycerate mutase: MSMAS_1687; 2,3-bisphosphoglycerate-independent phosphoglycerate mutase: MSMAS_0401; 2,3-bisphosphoglycerate-independent phosphoglycerate mutase: MSMAS_3245.
Step 9: 2-Phospho-D-glycerate <=> Phosphoenolpyruvate. 2-Phospho-D-glycerate <=> Phosphoenolpyruvate + H2O (R00658, EC 4.2.1.11). Catalysed by enolase 1/2/3: MSMAS_1890.
Step 10: Phosphoenolpyruvate <=> Pyruvate. ATP + Pyruvate <=> ADP + Phosphoenolpyruvate (R00200, EC 2.7.1.40). Catalysed by pyruvate kinase: MSMAS_0602.

Methanogenesis, methylamine/dimethylamine/trimethylamine => methane (module M00563, complete in this genome)
Step 1: Methylamine <=> 2-(Methylthio)ethanesulfonate. Methylamine + Coenzyme M <=> Ammonia + 2-(Methylthio)ethanesulfonate (R09998, EC 2.1.1.247, 2.1.1.248). Catalysed by [methyl-Co(III) methylamine-specific corrinoid protein]:coenzyme M methyltransferase: MSMAS_3225; methylamine---corrinoid protein Co-methyltransferase: MSMAS_1346, MSMAS_3227; monomethylamine corrinoid protein: MSMAS_1347, MSMAS_3226.
Step 2: New starting compound: Dimethylamine <=> 2-(Methylthio)ethanesulfonate. Dimethylamine + Coenzyme M <=> 2-(Methylthio)ethanesulfonate + Methylamine (R09999, EC 2.1.1.247, 2.1.1.249). Catalysed by [methyl-Co(III) methylamine-specific corrinoid protein]:coenzyme M methyltransferase: MSMAS_3225; dimethylamine---corrinoid protein Co-methyltransferase: MSMAS_1746, MSMAS_2635, MSMAS_2980; dimethylamine corrinoid protein: MSMAS_1747, MSMAS_2634, MSMAS_2985.
Step 3: New starting compound: Trimethylamine <=> 2-(Methylthio)ethanesulfonate. Trimethylamine + Coenzyme M <=> 2-(Methylthio)ethanesulfonate + Dimethylamine (R09124, EC 2.1.1.247, 2.1.1.250). Catalysed by [methyl-Co(III) methylamine-specific corrinoid protein]:coenzyme M methyltransferase: MSMAS_3225; trimethylamine---corrinoid protein Co-methyltransferase: MSMAS_2636, MSMAS_2984; trimethylamine corrinoid protein: MSMAS_0244, MSMAS_2637, MSMAS_2983.
Step 4: 2-(Methylthio)ethanesulfonate + Coenzyme B <=> Methane + Coenzyme M 7-mercaptoheptanoylthreonine-phosphate heterodisulfide. Reaction R04541 (MSMAS_0073, MSMAS_0069, MSMAS_0072), as in step 7 of module M00567.
Step 5: Coenzyme M 7-mercaptoheptanoylthreonine-phosphate heterodisulfide <=> Coenzyme B. Reaction R11931 (MSMAS_1272, MSMAS_0319, MSMAS_0320, MSMAS_0915, MSMAS_0913, MSMAS_0914), as in step 8 of module M00567. Alternatively: Reaction R04540 (MSMAS_2838, MSMAS_2839), as in step 8 of module M00567. Alternatively: Reaction R11928 (MSMAS_1272, MSMAS_0319, MSMAS_0320), as in step 8 of module M00567. Alternatively: Reaction R11943 (MSMAS_1272, MSMAS_0319, MSMAS_0320), as in step 8 of module M00567. Alternatively: Reaction R11944 (MSMAS_1272, MSMAS_0319, MSMAS_0320), as in step 8 of module M00567.

C5 isoprenoid biosynthesis, mevalonate pathway, archaea (module M00849, complete in this genome)
Step 1: Acetyl-CoA <=> Acetoacetyl-CoA. 2 Acetyl-CoA <=> CoA + Acetoacetyl-CoA (R00238, EC 2.3.1.9). Catalysed by acetyl-CoA C-acetyltransferase: MSMAS_0435.
Step 2: Acetoacetyl-CoA + Acetyl-CoA <=> (S)-3-Hydroxy-3-methylglutaryl-CoA. (S)-3-Hydroxy-3-methylglutaryl-CoA + CoA <=> Acetyl-CoA + H2O + Acetoacetyl-CoA (R01978, EC 2.3.3.10). Catalysed by hydroxymethylglutaryl-CoA synthase: MSMAS_0434.
Step 3: (S)-3-Hydroxy-3-methylglutaryl-CoA <=> (R)-Mevalonate. (R)-Mevalonate + CoA + 2 NADP+ <=> (S)-3-Hydroxy-3-methylglutaryl-CoA + 2 NADPH + 2 H+ (R02082, EC 1.1.1.34). Catalysed by hydroxymethylglutaryl-CoA reductase (NADPH): MSMAS_0966.
Step 4: (R)-Mevalonate <=> (R)-5-Phosphomevalonate. ATP + (R)-Mevalonate <=> ADP + (R)-5-Phosphomevalonate (R02245, EC 2.7.1.36). Catalysed by mevalonate kinase: MSMAS_2916.
Step 5: (R)-5-Phosphomevalonate <=> trans-Anhydromevalonate 5-phosphate. (R)-5-Phosphomevalonate <=> trans-Anhydromevalonate 5-phosphate + H2O (R12894, EC 4.2.1.182). Catalysed by phosphomecalonate degydratase small subunit: MSMAS_3143; phosphomecalonate degydratase large subunit: MSMAS_3142.
Step 6: trans-Anhydromevalonate 5-phosphate <=> Isopentenyl phosphate. trans-Anhydromevalonate 5-phosphate <=> Isopentenyl phosphate + CO2 (R12895, EC 4.1.1.126). Catalysed by flavin prenyltransferase: MSMAS_2816; anhydromevalonate phosphate decarboxylase: MSMAS_3141.
Step 7: From the product of step 3: (R)-Mevalonate <=> (R)-Mevalonate 3-phosphate. Reaction R10779. No gene is listed for this step.
Step 8: (R)-Mevalonate 3-phosphate <=> (R)-Mevalonate 3,5-bisphosphate. Reaction R10780. No gene is listed for this step.
Step 9: (R)-Mevalonate 3,5-bisphosphate <=> Isopentenyl phosphate. Reaction R10781. No gene is listed for this step.
Step 10: Isopentenyl phosphate <=> Isopentenyl diphosphate. ATP + Isopentenyl phosphate <=> ADP + Isopentenyl diphosphate (R10093, EC 2.7.4.26). Catalysed by isopentenyl phosphate kinase: MSMAS_2915.
Step 11: Isopentenyl diphosphate <=> Dimethylallyl diphosphate (R01123, EC 5.3.3.2). Catalysed by isopentenyl-diphosphate Delta-isomerase: MSMAS_2914.

Tryptophan biosynthesis, chorismate => tryptophan (module M00023, complete in this genome)
Step 1: Chorismate <=> Anthranilate. Chorismate + Ammonia <=> Anthranilate + Pyruvate + H2O (R00985, EC 4.1.3.27). Catalysed by anthranilate synthase component I: MSMAS_1908; anthranilate synthase component II: MSMAS_1909. Alternatively: Chorismate + L-Glutamine <=> Anthranilate + Pyruvate + L-Glutamate (R00986, EC 4.1.3.27). Catalysed by anthranilate synthase component I: MSMAS_1908; anthranilate synthase component II: MSMAS_1909.
Step 2: Anthranilate <=> N-(5-Phospho-D-ribosyl)anthranilate. N-(5-Phospho-D-ribosyl)anthranilate + Diphosphate <=> Anthranilate + 5-Phospho-alpha-D-ribose 1-diphosphate (R01073, EC 2.4.2.18). Catalysed by anthranilate phosphoribosyltransferase: MSMAS_1906.
Step 3: N-(5-Phospho-D-ribosyl)anthranilate <=> 1-(2-Carboxyphenylamino)-1-deoxy-D-ribulose 5-phosphate (R03509, EC 5.3.1.24). Catalysed by phosphoribosylanthranilate isomerase: MSMAS_1371, MSMAS_1907.
Step 4: 1-(2-Carboxyphenylamino)-1-deoxy-D-ribulose 5-phosphate <=> Indoleglycerol phosphate. 1-(2-Carboxyphenylamino)-1-deoxy-D-ribulose 5-phosphate <=> Indoleglycerol phosphate + CO2 + H2O (R03508, EC 4.1.1.48). Catalysed by indole-3-glycerol phosphate synthase: MSMAS_1903.
Step 5: Indoleglycerol phosphate <=> L-Tryptophan. L-Serine + Indoleglycerol phosphate <=> L-Tryptophan + D-Glyceraldehyde 3-phosphate + H2O (R02722, EC 4.2.1.20). Catalysed by tryptophan synthase alpha chain: MSMAS_1905; tryptophan synthase beta chain: MSMAS_1904; tryptophan synthase beta chain: MSMAS_0964.

De novo pyrimidine biosynthesis, glutamine (+ PRPP) => UMP (module M00051, complete in this genome)
Step 1: L-Glutamine <=> Carbamoyl phosphate. 2 ATP + L-Glutamine + HCO3- + H2O <=> 2 ADP + Orthophosphate + L-Glutamate + Carbamoyl phosphate (R00575, EC 6.3.5.5). Catalysed by carbamoyl-phosphate synthase large subunit: MSMAS_1290; carbamoyl-phosphate synthase small subunit: MSMAS_1289.
Step 2: Carbamoyl phosphate <=> N-Carbamoyl-L-aspartate. Carbamoyl phosphate + L-Aspartate <=> Orthophosphate + N-Carbamoyl-L-aspartate (R01397, EC 2.1.3.2). Catalysed by aspartate carbamoyltransferase catalytic subunit: MSMAS_0099; aspartate carbamoyltransferase regulatory subunit: MSMAS_0100.
Step 3: N-Carbamoyl-L-aspartate <=> (S)-Dihydroorotate. (S)-Dihydroorotate + H2O <=> N-Carbamoyl-L-aspartate (R01993, EC 3.5.2.3). Catalysed by dihydroorotase: MSMAS_2670.
Step 4: (S)-Dihydroorotate <=> Orotate. (S)-Dihydroorotate + NAD+ <=> Orotate + H+ + NADH (R01869, EC 1.3.1.14). Catalysed by dihydroorotate dehydrogenase electron transfer subunit: MSMAS_2933; dihydroorotate dehydrogenase (NAD+) catalytic subunit: MSMAS_2934.
Step 5: Orotate + 5-Phospho-alpha-D-ribose 1-diphosphate <=> Orotidine 5'-phosphate. Orotidine 5'-phosphate + Diphosphate <=> Orotate + 5-Phospho-alpha-D-ribose 1-diphosphate (R01870, EC 2.4.2.10). Catalysed by orotate phosphoribosyltransferase: MSMAS_1190.
Step 6: Orotidine 5'-phosphate <=> UMP. Orotidine 5'-phosphate <=> UMP + CO2 (R00965, EC 4.1.1.23). Catalysed by orotidine-5'-phosphate decarboxylase: MSMAS_2602.

F420 biosynthesis, archaea (module M00378, complete in this genome)
Step 1: 5-Amino-6-(1-D-ribitylamino)uracil <=> 5-Amino-5-(4-hydroxybenzyl)-6-(D-ribitylimino)-5,6-dihydrouracil. 5-Amino-6-(1-D-ribitylamino)uracil + L-Tyrosine + S-Adenosyl-L-methionine <=> 5-Amino-5-(4-hydroxybenzyl)-6-(D-ribitylimino)-5,6-dihydrouracil + Iminoglycine + L-Methionine + 5'-Deoxyadenosine (R12161, EC 2.5.1.147). Catalysed by 5-amino-6-(D-ribitylamino)uracil---L-tyrosine 4-hydroxyphenyl transferase: MSMAS_2206, MSMAS_2207.
Step 2: 5-Amino-5-(4-hydroxybenzyl)-6-(D-ribitylimino)-5,6-dihydrouracil <=> 7,8-Didemethyl-8-hydroxy-5-deazariboflavin. 5-Amino-5-(4-hydroxybenzyl)-6-(D-ribitylimino)-5,6-dihydrouracil + S-Adenosyl-L-methionine <=> 7,8-Didemethyl-8-hydroxy-5-deazariboflavin + Ammonia + L-Methionine + 5'-Deoxyadenosine (R12162, EC 4.3.1.32). Catalysed by 7,8-didemethyl-8-hydroxy-5-deazariboflavin synthase: MSMAS_2208.
Step 3: New starting compound: (2S)-2-Phospholactate <=> (2S)-Lactyl-2-diphospho-5'-guanosine. (2S)-2-Phospholactate + GTP <=> (2S)-Lactyl-2-diphospho-5'-guanosine + Diphosphate (R09397, EC 2.7.7.68). Catalysed by 2-phospho-L-lactate/phosphoenolpyruvate guanylyltransferase: MSMAS_2205.
Step 4: (2S)-Lactyl-2-diphospho-5'-guanosine + 7,8-Didemethyl-8-hydroxy-5-deazariboflavin <=> Coenzyme F420-0. 7,8-Didemethyl-8-hydroxy-5-deazariboflavin + (2S)-Lactyl-2-diphospho-5'-guanosine <=> Coenzyme F420-0 + GMP (R09398, EC 2.7.8.28). Catalysed by LPPG:FO 2-phospho-L-lactate transferase: MSMAS_2813.
Step 5: Coenzyme F420-0 <=> Coenzyme F420-1. Coenzyme F420-0 + GTP + L-Glutamate <=> Coenzyme F420-1 + GDP + Orthophosphate (R09399, EC 6.3.2.31). Catalysed by coenzyme F420-0:L-glutamate ligase / coenzyme F420-1:gamma-L-glutamate ligase: MSMAS_3242.
Step 6: Coenzyme F420-1 <=> Coenzyme F420. Coenzyme F420-1 + GTP + L-Glutamate <=> Coenzyme F420 + GDP + Orthophosphate (R09400, EC 6.3.2.34). Catalysed by coenzyme F420-0:L-glutamate ligase / coenzyme F420-1:gamma-L-glutamate ligase: MSMAS_3242.

Pentose bisphosphate pathway (nucleoside degradation), archaea, nucleoside/NMP => 3-PGA/glycerone phosphate (module M00968, complete in this genome)
Step 1: Uridine <=> alpha-D-Ribose 1-phosphate. Reaction R01876. No gene is listed for this step.
Step 2: New starting compound: Guanosine <=> alpha-D-Ribose 1-phosphate. Reaction R02147. No gene is listed for this step.
Step 3: alpha-D-Ribose 1-phosphate <=> D-Ribose 1,5-bisphosphate. Reaction R11535 or R13089. No gene is listed for this step.
Step 4: New starting compound: AMP <=> D-Ribose 1,5-bisphosphate. AMP + Orthophosphate <=> Adenine + D-Ribose 1,5-bisphosphate (R10836, EC 2.4.2.57). Catalysed by AMP phosphorylase: MSMAS_1243.
Step 5: New starting compound: CMP <=> D-Ribose 1,5-bisphosphate. CMP + Orthophosphate <=> Cytosine + D-Ribose 1,5-bisphosphate (R10837, EC 2.4.2.57). Catalysed by AMP phosphorylase: MSMAS_1243.
Step 6: New starting compound: UMP <=> D-Ribose 1,5-bisphosphate. UMP + Orthophosphate <=> Uracil + D-Ribose 1,5-bisphosphate (R10838, EC 2.4.2.57). Catalysed by AMP phosphorylase: MSMAS_1243.
Step 7: D-Ribose 1,5-bisphosphate <=> D-Ribulose 1,5-bisphosphate (R10555, EC 5.3.1.29). Catalysed by ribose 1,5-bisphosphate isomerase: MSMAS_3063.
Step 8: D-Ribulose 1,5-bisphosphate <=> 3-Phospho-D-glycerate. D-Ribulose 1,5-bisphosphate + Oxygen <=> 3-Phospho-D-glycerate + 2-Phosphoglycolate (R03140, EC 4.1.1.39). Catalysed by ribulose-bisphosphate carboxylase large chain: MSMAS_0064.
Step 9: From the product of step 7: D-Ribulose 1,5-bisphosphate <=> D-Ribulose 1-phosphate. Reaction R13090. No gene is listed for this step.
Step 10: D-Ribulose 1-phosphate <=> Glycerone phosphate. D-Ribulose 1-phosphate <=> Glycerone phosphate + Glycolaldehyde (R12696, EC 4.1.2.17). Catalysed by L-fuculose-phosphate aldolase: MSMAS_3133.

Methanofuran biosynthesis (module M00935, complete in this genome)
Step 1: D-Glyceraldehyde 3-phosphate <=> (5-Formylfuran-3-yl)methyl phosphate. (5-Formylfuran-3-yl)methyl phosphate + Orthophosphate + 2 H2O <=> 2 D-Glyceraldehyde 3-phosphate (R10935, EC 4.2.3.153). Catalysed by (5-formylfuran-3-yl)methyl phosphate synthase: MSMAS_0189.
Step 2: (5-Formylfuran-3-yl)methyl phosphate <=> [5-(Aminomethyl)furan-3-yl]methyl phosphate. (5-Formylfuran-3-yl)methyl phosphate + L-Alanine <=> [5-(Aminomethyl)furan-3-yl]methyl phosphate + Pyruvate (R11038, EC 2.6.1.108). Catalysed by (5-formylfuran-3-yl)methyl phosphate transaminase: MSMAS_2883.
Step 3: [5-(Aminomethyl)furan-3-yl]methyl phosphate <=> [5-(Aminomethyl)furan-3-yl]methyl diphosphate. [5-(Aminomethyl)furan-3-yl]methyl phosphate + ATP <=> [5-(Aminomethyl)furan-3-yl]methyl diphosphate + ADP (R11039, EC 2.7.4.31). Catalysed by 5-(aminomethyl)-3-furanmethanol phosphate kinase: MSMAS_2191.
Step 4: New starting compound: L-Tyrosine <=> Tyramine. L-Tyrosine <=> Tyramine + CO2 (R00736, EC 4.1.1.25). Catalysed by tyrosine decarboxylase / aspartate 1-decarboxylase: MSMAS_3345.
